One subsystem of KBase model GCF_001402875.1, a genome-scale metabolic model of Blastochloris viridis: 19 reactions and 17 genes.
The model file names no subsystems; reactions are grouped by the subsystem or pathway that their identifiers have in BiGG, VMH, KEGG or MetaCyc, so a group may be only a fragment of its pathway.

1. ATP:shikimate 3-phosphotransferase, EC 2.7.1.71
   ATP + Shikimate <=> ADP + H+ + 3-phosphoshikimate  (cytosol)
   Genes: BVIR_RS01380

2. Phosphoenolpyruvate:3-phosphoshikimate 5-O-(1-carboxyvinyl)-transferase, EC 2.5.1.19
   Phosphoenolpyruvate + 3-phosphoshikimate <=> Phosphate + 5-O--1-Carboxyvinyl-3-phosphoshikimate  (cytosol)
   Genes: BVIR_RS13645

3. 5-O-(1-Carboxyvinyl)-3-phosphoshikimate phosphate-lyase (chorismate-forming), EC 4.2.3.5
   5-O--1-Carboxyvinyl-3-phosphoshikimate => Phosphate + Chorismate  (cytosol)
   Genes: BVIR_RS09515

4. Chorismate pyruvate-lyase (amino-accepting), EC 4.1.3.27
   L-Glutamine + Chorismate => Pyruvate + L-Glutamate + H+ + Anthranilate  (cytosol)
   Genes: BVIR_RS07790 and BVIR_RS07800

5. N-(5-Phospho-D-ribosyl)anthranilate:pyrophosphate phosphoribosyl-transferase, EC 2.4.2.18
   Anthranilate + PRPP => PPi + H+ + N-5-phosphoribosyl-anthranilate  (cytosol)
   Genes: BVIR_RS07785

6. N-(5-Phospho-beta-D-ribosyl)anthranilate ketol-isomerase, EC 5.3.1.24
   N-5-phosphoribosyl-anthranilate <=> 1-(2-carboxyphenylamino)-1-deoxyribulose 5-phosphate  (cytosol)
   Genes: BVIR_RS15795

7. 1-(2-Carboxyphenylamino)-1-deoxy-D-ribulose-5-phosphate carboxy-lyase(cyclizing), EC 4.1.1.48
   H+ + 1-(2-carboxyphenylamino)-1-deoxyribulose 5-phosphate => H2O + CO2 + Indoleglycerol phosphate  (cytosol)
   Genes: BVIR_RS07780

8. (1S,2R)-1-C-(indol-3-yl)glycerol 3-phosphate D-glyceraldehyde-3-phosphate-lyase, EC 4.1.2.8, 4.2.1.20
   Indoleglycerol phosphate <=> Glyceraldehyde3-phosphate + indol  (cytosol)
   Genes: BVIR_RS15785 and BVIR_RS15790

9. L-serine hydro-lyase (adding indole; L-tryptophan-forming), EC 4.2.1.122, 4.2.1.20
   L-Serine + indol => H2O + L-Tryptophan  (cytosol)
   Genes: BVIR_RS15785 and BVIR_RS15790

10. chorismate pyruvate-lyase (amino-accepting; anthranilate-forming), EC 4.1.3.27
   NH3 + Chorismate => H2O + Pyruvate + H+ + Anthranilate  (cytosol)
   Genes: BVIR_RS07790 and BVIR_RS07800

11. Chorismate pyruvatemutase, EC 5.4.99.5
   Chorismate => Prephenate  (cytosol)

12. Prephenate:NAD+ oxidoreductase(decarboxylating), EC 1.3.1.12
   NAD + Prephenate => NADH + CO2 + p-hydroxyphenylpyruvate  (cytosol)
   Genes: BVIR_RS00765

13. Prephenate:NADP+ oxidoreductase(decarboxylating), EC 1.3.1.13
   NADP + Prephenate => NADPH + CO2 + p-hydroxyphenylpyruvate  (cytosol)
   Genes: BVIR_RS00765

14. prephenate hydro-lyase (decarboxylating; phenylpyruvate-forming), EC 4.2.1.51, 4.2.1.91
   H+ + Prephenate => H2O + CO2 + Phenylpyruvate  (cytosol)
   Genes: BVIR_RS13485

15. L-arogenate:2-oxoglutarate aminotransferase, EC 2.6.1.57, 2.6.1.78
   Oxaloacetate + Pretyrosine <=> L-Aspartate + Prephenate  (cytosol)
   Genes: BVIR_RS00770

16. Shikimate:NADP+ 3-oxidoreductase, EC 1.1.1.25, 1.1.1.282
   NADP + Shikimate <=> NADPH + H+ + 3-Dehydroshikimate  (cytosol)
   Genes: BVIR_RS15990

17. Phosphoenolpyruvate:D-erythrose-4-phosphate C-(1-carboxyvinyl)transferase (phosphate hydrolysing, 2-carboxy-2-oxoethyl-forming), EC 2.5.1.54, 4.1.2.15
   H2O + Phosphoenolpyruvate + D-Erythrose4-phosphate => Phosphate + DAHP  (cytosol)
   Genes: BVIR_RS03860

18. 2-Dehydro-3-deoxy-D-arabino-heptonate 7-phosphate phosphate-lyase (cyclyzing), EC 4.2.3.4
   DAHP => Phosphate + 5-Dehydroquinate  (cytosol)
   Genes: BVIR_RS01375

19. 3-Dehydroquinate hydro-lyase, EC 4.2.1.10
   5-Dehydroquinate => H2O + 3-Dehydroshikimate  (cytosol)
   Genes: BVIR_RS14395

Genes: BVIR_RS15785, BVIR_RS15790, BVIR_RS01380, BVIR_RS00765, BVIR_RS01375, BVIR_RS07790, BVIR_RS07800, BVIR_RS15990, BVIR_RS13485, BVIR_RS09515, BVIR_RS00770, BVIR_RS15795, BVIR_RS07785, BVIR_RS13645, BVIR_RS14395, BVIR_RS03860, BVIR_RS07780

Subsystem: Phenylalanine, tyrosine and tryptophan biosynthesis